Pathway: Efferocytosis - Shewanella putrefaciens 200
KEGG pathway shp04148
Organism: Shewanella putrefaciens 200 (Prokaryotes > Bacteria > other Gammaproteobacteria > Shewanella)
Projected from a reference pathway through KEGG orthologs, so not all of it need apply to this organism.
Class: Cellular Processes > Transport and catabolism

## Genes
- Sput200_0465: Orn/DAP/Arg decarboxylase 2 [K01581; EC 4.1.1.17]
- Sput200_3991: Ornithine decarboxylase [K01581; EC 4.1.1.17]
- Sput200_3403: ubiquinol-cytochrome c reductase, FeS subunit, PetA [K00411; EC 7.1.1.8]
